BiGGr 562_11479: Methionine Metabolism
Organism: Escherichia coli (genome 562.11479)
14 reactions and 10 genes.
The model file names no subsystems; reactions are grouped by the subsystem or pathway that their identifiers have in BiGG, VMH, KEGG or MetaCyc, so a group may be only a fragment of its pathway.

reaction | equation | compartment | EC | gene rule | PMID
HSST: homoserine O-succinyltransferase | L-homoserine + succinyl-CoA(5-) -> coenzyme A(4-) + O-succinyl-L-homoserinate(1-) | cytosol | 2.3.1.46 | FHEAKKOM_02008 | -
METNA: L-amino acid N-acyltransferase | acetyl-CoA(4-) + L-methionine <-> N-acetyl-L-methionine(1-) + coenzyme A(4-) + hydron | cytosol | - | FHEAKKOM_04995 | -
SHSL1: O-succinylhomoserine lyase (L-cysteine) | L-cysteine zwitterion + O-succinyl-L-homoserinate(1-) -> L-cystathionine + hydron + succinate(2-) | cytosol | 2.5.1.48 | FHEAKKOM_02083 | -
CYSTL: cystathionine b-lyase | L-cystathionine + H2O -> L-homocysteine zwitterion + ammonium + pyruvate | cytosol | 4.4.1.8 | FHEAKKOM_03047 or FHEAKKOM_04785 | -
HCYSMT: homocysteine S-methyltransferase | (S)-S-adenosyl-L-methionine + L-homocysteine zwitterion -> S-adenosyl-L-homocysteine zwitterion + hydron + L-methionine | cytosol | 2.1.1, 2.1.1.10 | GAP | -
AHCYSNS: S-adenosylhomocysteine nucleosidase | S-adenosyl-L-homocysteine zwitterion + H2O -> adenine + S-(5-deoxy-D-ribos-5-yl)-L-homocysteine | cytosol | 3.2.2.9 | FHEAKKOM_01276 | -
RHCCE: S-ribosylhomocysteine cleavage enzyme | S-(5-deoxy-D-ribos-5-yl)-L-homocysteine -> (S)-4,5-dihydroxypentane-2,3-dione + L-homocysteine zwitterion | cytosol | 4.4.1.21 | FHEAKKOM_03561 | -
AI2K: autoinducer-2 kinase | ATP(4-) + (S)-4,5-dihydroxypentane-2,3-dione -> ADP(3-) + (2S)-2-hydroxy-3,4-diketopentyl phosphate(2-) + hydron | cytosol | - | FHEAKKOM_04896 | -
DHPTDCs2: 4,5-dihydroxy-2,3-pentanedione cyclization (spontaneous) | (S)-4,5-dihydroxypentane-2,3-dione -> (2R,4S)-2-methyl-2,4-dihydroxydihydrofuran-3-one | cytosol | - | none (spontaneous) | -
MTHTHFSs: (2R,4S)-2-methyl-2,3,3,4-tetrahydroxytetrahydrofuran synthesis (spontaneous) | H2O + (2R,4S)-2-methyl-2,4-dihydroxydihydrofuran-3-one -> (2R,4S)-2-methyltetrahydrofuran-2,3,3,4-tetrol | cytosol | - | none (spontaneous) | -
HCYSMT2: Homocysteine Methyltransferase | L-homocysteine zwitterion + S-methyl-L-methionine -> hydron + 2 L-methionine | cytosol | 2.1.1.10 | GAP | -
METAT: methionine adenosyltransferase | ATP(4-) + H2O + L-methionine -> (S)-S-adenosyl-L-methionine + phosphate + diphosphate(3-) | cytosol | 2.5.1.6 | FHEAKKOM_03272 | -
METOX1s: methionine oxidation (spontaneous) | hydrogen peroxide + L-methionine -> H2O + L-methionine (S)-S-oxide | cytosol | - | none (spontaneous) | -
METOX2s: methionine oxidation 2 (spontaneous) | hydrogen peroxide + L-methionine -> H2O + L-methionine (R)-S-oxide | cytosol | - | none (spontaneous) | -

Genes: FHEAKKOM_02008, FHEAKKOM_03561, FHEAKKOM_03272, FHEAKKOM_01276, FHEAKKOM_03047, FHEAKKOM_04785, FHEAKKOM_02083, FHEAKKOM_04896, FHEAKKOM_04995, GAP